One subsystem of ecoli_k12 (kshitijtandon/fisabio-gapseq-workshop), a genome-scale metabolic model of an organism or community that the file does not name: 27 reactions and 21 genes.

reaction | equation | compartment | EC | gene rule | PMID
L-Glutamate:NAD+ oxidoreductase (deaminating) | H2O + NAD + L-Glutamate ⇌ H+ + NH3 + NADH + 2-Oxoglutarate | cytosol | 1.4.1.3 | NP_416275.1 | -
(S)-malate:NAD+ oxidoreductase | NAD + L-Malate ⇌ H+ + NADH + Oxaloacetate | cytosol | 1.1.1.37 | NP_417703.1 | -
acetyl-CoA:oxaloacetate C-acetyltransferase (thioester-hydrolysing) | H2O + Acetyl-CoA + Oxaloacetate → H+ + CoA + Citrate | cytosol | 2.3.3.3, 2.3.3.16, 2.3.3.1, 4.1.3.7 | NP_414867.1 or NP_415248.1 | -
citrate hydroxymutase | Citrate ⇌ Isocitrate | cytosol | 4.2.1.3, 4.2.1.4 | (NP_414660.1 or NP_415792.1) and NP_415292.2 | -
Isocitrate:NADP+ oxidoreductase (decarboxylating) | NADP + Isocitrate → CO2 + NADPH + 2-Oxoglutarate | cytosol | 1.1.1.42 | NP_415654.1 | -
Isocitrate:NADP+ oxidoreductase (decarboxylating) | NADP + Isocitrate ⇌ H+ + NADPH + Oxalosuccinate | cytosol | 1.1.1.42 | NP_415654.1 | -
oxalosuccinate carboxy-lyase (2-oxoglutarate-forming) | H+ + Oxalosuccinate → CO2 + 2-Oxoglutarate | cytosol | 1.1.1.42 | NP_415654.1 | -
Isocitrate:NADP+ oxidoreductase | NADP + D-threo-Isocitric acid ⇌ H+ + NADPH + Oxalosuccinate | cytosol | 1.1.1.42 | NP_415654.1 | -
Isocitrate:NADP+ oxidoreductase | NADP + D-erythro-Isocitric acid ⇌ H+ + NADPH + Oxalosuccinate | cytosol | 1.1.1.42 | NP_415654.1 | -
isocitrate hydro-lyase (cis-aconitate-forming) | Isocitrate ⇌ H2O + cis-Aconitate | cytosol | 4.2.1.3, 4.2.1.4 | (NP_414660.1 or NP_415792.1) and NP_415292.2 | -
citrate hydro-lyase (cis-aconitate-forming) | Citrate ⇌ H2O + cis-Aconitate | cytosol | 4.2.1.3, 4.2.1.4 | (NP_414660.1 or NP_415792.1) and NP_415292.2 | -
isocitrate hydro-lyase (cis-aconitate-forming) | D-threo-Isocitric acid ⇌ H2O + cis-Aconitate | cytosol | 4.2.1.3, 4.2.1.4 | (NP_414660.1 or NP_415792.1) and NP_415292.2 | -
isocitrate hydro-lyase (cis-aconitate-forming) | D-erythro-Isocitric acid ⇌ H2O + cis-Aconitate | cytosol | 4.2.1.3, 4.2.1.4 | (NP_414660.1 or NP_415792.1) and NP_415292.2 | -
citrate hydroxymutase | Citrate ⇌ D-threo-Isocitric acid | cytosol | 4.2.1.3, 4.2.1.4 | (NP_414660.1 or NP_415792.1) and NP_415292.2 | -
Isocitrate:NADP+ oxidoreductase (decarboxylating) | NADP + D-threo-Isocitric acid → CO2 + NADPH + 2-Oxoglutarate | cytosol | 1.1.1.42 | NP_415654.1 | -
citrate hydroxymutase | Citrate ⇌ D-erythro-Isocitric acid | cytosol | 4.2.1.3, 4.2.1.4 | (NP_414660.1 or NP_415792.1) and NP_415292.2 | -
Isocitrate:NADP+ oxidoreductase (decarboxylating) | NADP + D-erythro-Isocitric acid → CO2 + NADPH + 2-Oxoglutarate | cytosol | 1.1.1.42 | NP_415654.1 | -
(R)-Methylmalonyl-CoA CoA-carbonylmutase | L-methylmalonyl-CoA ⇌ Succinyl-CoA | cytosol | 5.4.99.2 | NP_417392.1 | -
Succinate:CoA ligase (ADP-forming) | ATP + CoA + Succinate ⇌ Phosphate + ADP + Succinyl-CoA | cytosol | 6.2.1.5 | NP_415256.1 and NP_415257.1 | -
(S)-malate hydro-lyase (fumarate-forming) | L-Malate ⇌ H2O + Fumarate | cytosol | 4.2.1.2 | NP_416128.1 or NP_416129.1 or NP_418546.1 or NP_418562.4 | -
fumarate reductase | Fumarate + Menaquinol 8 → Succinate + Menaquinone 8 | cytosol | 1.3.5.1 | (NP_415251.1 or NP_415252.1 or NP_418578.1) and NP_418575.1 and NP_418576.1 | -
fumarate reductase complex (i.e. FRD, involved in anaerobic respiration, repressed in aerobic respiration) | Succinate + Ubiquinone-8 → Fumarate + Ubiquinol-8 | cytosol | 1.3.5.1 | (NP_415251.1 or NP_415252.1 or NP_417069.1 or NP_418578.1) and NP_418575.1 and NP_418576.1 | -
fumarate reductase | Fumarate + 2-Demethylmenaquinol 8 → Succinate + 2-Demethylmenaquinone 8 | cytosol | 1.3.5.1 | (NP_415251.1 or NP_415252.1 or NP_418578.1) and NP_418575.1 and NP_418576.1 | -
Succinic dehydrogenase | Succinate + Ubiquinone-6 → Fumarate + Ubiquinol-6 | cytosol | 1.3.5.1 | (NP_415251.1 or NP_415252.1 or NP_417069.1 or NP_418578.1) and NP_418575.1 and NP_418576.1 | -
succinate dehydrogenase (menaquinol 7:0 proton) | Fumarate [cytosol] + mql7 [extracellular space] ⇌ Succinate [cytosol] + Menaquinone 7 [extracellular space] | several | 1.3.5.1 | (NP_415251.1 or NP_415252.1 or NP_418578.1) and NP_418575.1 and NP_418576.1 | -
succinate dehydrogenase (methylmenaquinol 7: 0proton) | Fumarate [cytosol] + methymenaquinol 7 [extracellular space] → Succinate [cytosol] + methylmenaquinone 7 [extracellular space] | several | 1.3.5.1 | (NP_415251.1 or NP_415252.1 or NP_418578.1) and NP_418575.1 and NP_418576.1 | -
Itaconate:CoA ligase (ADP-forming) | H+ + ATP + CoA + Itaconate ⇌ Phosphate + ADP + Itaconyl-CoA | cytosol | 6.2.1.5 | NP_415256.1 and NP_415257.1 | -

Subsystem: methylaspartate cycle